iRM588 (SophiaSantos/DesignOptimizationMicrobialCommunities): Vitamins and Cofactor Biosynthesis
Organism: an organism or community that the file does not name
5 reactions.
The model file names no subsystems; reactions are grouped by the subsystem or pathway that their identifiers have in BiGG, VMH, KEGG or MetaCyc, so a group may be only a fragment of its pathway.

- cys-L + ctp + 4ppan → 4ppcys + h + pi + cdp in the cytosol. Phosphopantothenate-cysteine ligase (EC 6.3.2.5), no gene assigned.
- fadh2 + h + mlthf → fad + 5mthf in the cytosol. 5,10-methylenetetrahydrofolate reductase (FADH2) (EC 1.7.99.5), no gene assigned.
- utp + 4ahmmp → h + 4ampm + udp in the cytosol. Hydroxymethylpyrimidine kinase (UTP), no gene assigned.
- 4ahmmp + gtp → gdp + h + 4ampm in the cytosol. Hydroxymethylpyrimidine kinase (GTP), no gene assigned.
- ctp + 4ahmmp → h + 4ampm + cdp in the cytosol. Hydroxymethylpyrimidine kinase (CTP), no gene assigned.